One subsystem of AGORA2 Streptococcus agalactiae CCUG 44074, a genome-scale metabolic model of Streptococcus agalactiae CCUG 44074, version 2.01: 4 reactions and 1 gene.

1. GD1b synthase
   CMP-N-acetyl-beta-neuraminate(2-) + ganglioside GM1 <=> CMP + GD1b + H+  (cytosol)
   Genes: SAG0069_RS115285

2. GD2 synthase
   N-Acetyl-D-galactosaminyl-1,4-beta-N-acetylneuraminyl-2,3-alpha-D- galactosyl-1,4-beta-D-glucosylceramide + CMP-N-acetyl-beta-neuraminate(2-) <=> CMP + GD2 + H+  (cytosol)
   Genes: SAG0069_RS115285

3. GQ1 synthase
   CMP-N-acetyl-beta-neuraminate(2-) + GT1a <=> CMP + GQ1 + H+  (cytosol)
   Genes: SAG0069_RS115285

4. GT1b synthase
   CMP-N-acetyl-beta-neuraminate(2-) + N-acetylneuraminosyl-D-galactosyl-N-acetyl-D-galactosaminyl-(N-acetylneuraminosyl)-D-galactosyl-D-glucosylceramide dianion <=> CMP + GT1b + H+  (cytosol)
   Genes: SAG0069_RS115285

Subsystem: O-glycan degradation